Cardiolipin Biosynthesis CL(i-13:0/a-21:0/i-13:0/a-13:0)[rac] (SMP0370552)

Organism: Homo sapiens
Category: Metabolite Pathway / Metabolic

Reactions among these elements
1. Dihydroxyacetone phosphate + NADH => Glycerol 3-phosphate + NAD; enzyme: Glycerol-3-phosphate dehydrogenase [NAD(+)], cytoplasmic (GPD1)
2. Isotridecanoyl-CoA + Glycerol 3-phosphate => Coenzyme A + LysoPA(i-13:0/0:0); enzyme: Glycerol-3-phosphate acyltransferase (GPAM)
3. LysoPA(i-13:0/0:0) + Anteisoheneicosanoyl-CoA => PA(i-13:0/a-21:0) + Coenzyme A; enzyme: 1-Acyl-sn-glycerol-3-phosphate acyltransferase epsilon (AGPAT5)
4. Cytidine triphosphate + PA(i-13:0/a-21:0) => Pyrophosphate + CDP-DG(i-13:0/a-21:0); enzyme: Phosphatidate cytidylyltransferase 2 (CDS2)
5. CDP-DG(i-13:0/a-21:0) + Glycerol 3-phosphate => PGP(i-13:0/a-21:0) + Cytidine monophosphate; enzyme: CDP-diacylglycerol--glycerol-3-phosphate 3-phosphatidyltransferase, mitochondrial (PGS1)

Proteins
Glycerol-3-phosphate dehydrogenase [NAD(+)], cytoplasmic (GPD1, P21695); 1-Acyl-sn-glycerol-3-phosphate acyltransferase epsilon (AGPAT5, Q9NUQ2); Phosphatidate cytidylyltransferase 2 (CDS2, O95674); CDP-diacylglycerol--glycerol-3-phosphate 3-phosphatidyltransferase, mitochondrial (PGS1, Q32NB8); Phosphatidylglycerophosphatase and protein-tyrosine phosphatase 1 (PTPMT1, Q8WUK0); Cardiolipin synthase (CRLS1, Q9UJA2); Glycerol-3-phosphate acyltransferase

Genes in the diagram
GPAM

Metabolites
Anteisoheneicosanoyl-CoA; CDP-DG(i-13:0/a-13:0); CDP-DG(i-13:0/a-21:0); Coenzyme A; Cytidine monophosphate; Cytidine triphosphate; Dihydroxyacetone phosphate; Glycerol 3-phosphate; Hydrogen Ion; Isotridecanoyl-CoA; LysoPA(i-13:0/0:0); NAD; NADH; PA(i-13:0/a-21:0); PG(16:0/16:0); PGP(i-13:0/a-21:0); Phosphate; Pyrophosphate; Water

Description
Cardiolipin (CL) is an important component of the inner mitochondrial membrane where it constitutes about 20% of the total lipid composition. It is essential for the optimal function of numerous enzymes that are involved in mitochondrial energy metabolism (Wikipedia). Cardiolipin biosynthesis occurs mainly in the mitochondria, but there also exists an alternative synthesis route for CDP-diacylglycerol that takes place in the endoplasmic reticulum. This second route may supplement this pathway. All membrane-localized enzymes are coloured dark green in the image. First, dihydroxyacetone phosphate (or glycerone phosphate) from glycolysis is used by the cytosolic enzyme glycerol-3-phosphate dehydrogenase [NAD(+)] to synthesize sn-glycerol 3-phosphate. Second, the mitochondrial outer membrane enzyme glycerol-3-phosphate acyltransferase esterifies an acyl-group to the sn-1 position of sn-glycerol 3-phosphate to form 1-acyl-sn-glycerol 3-phosphate (lysophosphatidic acid or LPA). Third, the enzyme 1-acyl-sn-glycerol-3-phosphate acyltransferase converts LPA into phosphatidic acid (PA or 1,2-diacyl-sn-glycerol 3-phosphate) by esterifying an acyl-group to the sn-2 position of the glycerol backbone. PA is then transferred to the inner mitochondrial membrane to continue cardiolipin synthesis. Fourth, magnesium-dependent phosphatidate cytidylyltransferase catalyzes the conversion of PA into CDP-diacylglycerol. Fifth, CDP-diacylglycerol--glycerol-3-phosphate 3-phosphatidyltransferase synthesizes phosphatidylglycerophosphate (PGP). Sixth, phosphatidylglycerophosphatase and protein-tyrosine phosphatase dephosphorylates PGP to form phosphatidylglycerol (PG). Last, cardiolipin synthase catalyzes the synthesis of cardiolipin by transferring a phosphatidyl group from a second CDP-diacylglycerol to PG. It requires a divalent metal cation cofactor.

References
PMID 16678169, PMID 21173190, PMID 22409430, PMID 16460752, PMID 24549054, PMID 7772607, PMID 14702039, PMID 17974005